One subsystem of iCN718 strain model 1096995.4, a genome-scale metabolic model of Acinetobacter baumannii strain 1096995.4: 9 reactions and 7 genes.

- 5,10-Methylenetetrahydrofolate + NADP+ ⇌ 5,10-Methenyltetrahydrofolate + NADPH in the cytosol. Methylenetetrahydrofolate dehydrogenase (NADP) (EC 1.5.1.5), encoded by ABAYE0812.
- H2O + 5,10-Methenyltetrahydrofolate → 10-Formyltetrahydrofolate + H+ in the cytosol. Methenyltetrahydrofolate cyclohydrolase (EC 1.5.1.15, 3.5.4.9), encoded by ABAYE0812.
- H2O + 5,10-Methenyltetrahydrofolate ⇌ 10-Formyltetrahydrofolate in the cytosol. Methenyltetrahydrofolate cyclohydrolase (EC 1.5.1.15, 3.5.4.9), encoded by ABAYE0812.
- 10-Formyltetrahydrofolate + H2O → Formate + H+ + 5,6,7,8-Tetrahydrofolate in the cytosol. Formyltetrahydrofolate deformylase (EC 3.5.1.10), encoded by ABAYE3322.
- 7,8-Dihydrofolate + H+ + NADPH ⇌ NADP+ + 5,6,7,8-Tetrahydrofolate in the cytosol. Dihydrofolate reductase (EC 1.5.1.3), encoded by ABAYE3315 or ABAYE3644.
- 2 H+ + 5,10-Methylenetetrahydrofolate + NADPH → 5-Methyltetrahydrofolate + NADP+ in the cytosol. 5 10 methylenetetrahydrofolatereductase  NADPH (EC 1.5.1.20), encoded by ABAYE1141 or ABAYE1792.
- 2 H+ + 5,10-Methylenetetrahydrofolate + NADH ⇌ 5-Methyltetrahydrofolate + NAD+ in the cytosol. 5,10-methylenetetrahydrofolate reductase (NADH) (EC 1.5.1.20), encoded by ABAYE1141 or ABAYE1792.
- DUMP C9H11N2O8P + 5,10-Methylenetetrahydrofolate → 7,8-Dihydrofolate + DTMP C10H13N2O8P in the cytosol. Thymidylate synthase (EC 2.1.1.45), encoded by ABAYE3314.
- 7,8-Dihydrofolate + H+ + NADH → NAD+ + 5,6,7,8-Tetrahydrofolate in the cytosol. Dihydrofolate reductase (NAD+) (EC 1.5.1.3), encoded by ABAYE3315 or ABAYE3644.

Genes: ABAYE3315, ABAYE3644, ABAYE0812, ABAYE1141, ABAYE1792, ABAYE3314, ABAYE3322

Subsystem: One carbon pool by folate